Path2Models BMID000000142715: Glutathione metabolism
Organism: Desulfitobacterium dehalogenans (strain ATCC 51507 / DSM 9161 / JW/IU-DC1)
7 reactions and 4 genes.
The model assigns no subsystems; reactions are grouped by the KEGG pathway of their KEGG reaction, so a group may be only a fragment of its pathway. Arrows are two-way because the pipeline did not curate directions.

1. S-adenosylmethioninamine:spermidine 3-aminopropyltransferase, EC 2.5.1.16, 2.5.1.22
   H(+) + 5'-S-methyl-5'-thioadenosine + spermine(4+) <=> spermidine(3+) + S-adenosylmethioninaminium  (intracellular)
   Genes: Desde_0164 or Desde_0981

2. S-adenosylmethioninamine:putrescine 3-aminopropyltransferase, EC 2.5.1.16
   H(+) + spermidine(3+) + 5'-S-methyl-5'-thioadenosine <=> putrescine + S-adenosylmethioninaminium  (intracellular)
   Genes: Desde_0164 or Desde_0981

3. S-adenosylmethioninamine:cadaverine 3-aminopropyltransferase, EC 2.5.1.16
   H(+) + 5'-S-methyl-5'-thioadenosine + aminopropylcadaverine <=> S-adenosylmethioninaminium + cadaverine  (intracellular)
   Genes: Desde_0164 or Desde_0981

4. (5-Glutamyl)-peptide:amino-acid 5-glutamyltransferase, EC 2.3.2.2
   H2O + R-S-Glutathione <=> H(+) + R-S-Cysteinylglycine + L-glutamate  (intracellular)
   Genes: Desde_3316

5. glutathione gamma-glutamylaminopeptidase, EC 2.3.2.2, 3.4.11.4, 3.4.19.13
   H2O + glutathione <=> L-cysteinylglycine + L-glutamate  (intracellular)
   Genes: Desde_3316

6. glutathione:L-amino-acid 5-glutamyltransferase, EC 2.3.2.2
   H(+) + an L-amino acid + glutathione <=> 5-L-glutamyl amino acid + L-cysteinylglycine  (intracellular)
   Genes: Desde_3316

7. Isocitrate:NADP+ oxidoreductase (decarboxylating), EC 1.1.1.42
   CO(2) + 2-oxoglutarate + NADPH <=> NADP(+) + isocitrate(3-)  (intracellular)
   Genes: Desde_1423